2-Oxocarboxylic acid metabolism - Paramagnetospirillum magneticum
KEGG pathway mag01210
Organism: Paramagnetospirillum magneticum (Prokaryotes > Bacteria > Alphaproteobacteria > Paramagnetospirillum)
Genes are placed on KEGG's reference pathway by orthology. The organism may not use every step.
Class: Pathway map

2-Oxocarboxylic acids, also called 2-oxo acids and alpha-keto acids, are the most elementary set of metabolites that includes pyruvate (2-oxopropanoate), 2-oxobutanoate, oxaloacetate (2-oxosuccinate) and 2-oxoglutarate. This diagram illustrates the architecture of chain extension and modification reaction modules for 2-oxocarboxylic acids. The chain extension module RM001 is a tricarboxylic pathway where acetyl-CoA derived carbon is used to extend the chain length by one. The chain modification modules RM002 (including RM032) and RM033, together with a reductive amination step (RC00006 or RC00036), generate basic and branched-chain amino acids, respectively. The modification module RM030 is used in the biosynthesis of glucosinolates, a class of plant secondary metabolites, for conversion to oxime followed by addition of thio-glucose moiety. Furthermore, the chain extension from 2-oxoadipate to 2-oxosuberate is followed by coenzyme B biosynthesis in methonogenic archaea.

Valine/isoleucine biosynthesis, pyruvate => valine / 2-oxobutanoate => isoleucine (module M00019, complete in this genome):
1) Pyruvate => (S)-2-Acetolactate. (S)-2-Acetolactate + CO2 <=> 2 Pyruvate (R00226, EC 2.2.1.6). Catalysed by acetolactate synthase I/II/III large subunit: amb0792, amb2550, amb3507; acetolactate synthase I/III small subunit: amb3508.
2) (S)-2-Acetolactate <=> 3-Hydroxy-3-methyl-2-oxobutanoic acid (R05071, EC 1.1.1.86). Catalysed by ketol-acid reductoisomerase: amb3509.
3) 3-Hydroxy-3-methyl-2-oxobutanoic acid => (R)-2,3-Dihydroxy-3-methylbutanoate. (R)-2,3-Dihydroxy-3-methylbutanoate + NADP+ <=> 3-Hydroxy-3-methyl-2-oxobutanoic acid + NADPH + H+ (R04440, EC 1.1.1.86). Catalysed by ketol-acid reductoisomerase: amb3509.
- Alternative to steps 2-3: (S)-2-Acetolactate => (R)-2,3-Dihydroxy-3-methylbutanoate. (R)-2,3-Dihydroxy-3-methylbutanoate + NADP+ <=> (S)-2-Acetolactate + NADPH + H+ (R04439, EC 1.1.1.86). Catalysed by ketol-acid reductoisomerase: amb3509.
4) (R)-2,3-Dihydroxy-3-methylbutanoate => 3-Methyl-2-oxobutanoic acid. (R)-2,3-Dihydroxy-3-methylbutanoate <=> 3-Methyl-2-oxobutanoic acid + H2O (R04441, EC 4.2.1.9). Catalysed by dihydroxy-acid dehydratase: amb2536.
5) 3-Methyl-2-oxobutanoic acid <=> L-Valine. L-Valine + 2-Oxoglutarate <=> 3-Methyl-2-oxobutanoic acid + L-Glutamate (R01214, EC 2.6.1.42). Catalysed by branched-chain amino acid aminotransferase: amb0551.
6) New starting compound: 2-Oxobutanoate => (S)-2-Aceto-2-hydroxybutanoate. Pyruvate + 2-Oxobutanoate <=> (S)-2-Aceto-2-hydroxybutanoate + CO2 (R08648, EC 2.2.1.6). Catalysed by acetolactate synthase I/II/III large subunit: amb0792, amb2550, amb3507; acetolactate synthase I/III small subunit: amb3508.
7) (S)-2-Aceto-2-hydroxybutanoate <=> (R)-3-Hydroxy-3-methyl-2-oxopentanoate (R05069, EC 1.1.1.86). Catalysed by ketol-acid reductoisomerase: amb3509.
8) (R)-3-Hydroxy-3-methyl-2-oxopentanoate => (R)-2,3-Dihydroxy-3-methylpentanoate. (R)-2,3-Dihydroxy-3-methylpentanoate + NADP+ <=> (R)-3-Hydroxy-3-methyl-2-oxopentanoate + NADPH + H+ (R05068, EC 1.1.1.86). Catalysed by ketol-acid reductoisomerase: amb3509.
9) (R)-2,3-Dihydroxy-3-methylpentanoate => (S)-3-Methyl-2-oxopentanoic acid. (R)-2,3-Dihydroxy-3-methylpentanoate <=> (S)-3-Methyl-2-oxopentanoic acid + H2O (R05070, EC 4.2.1.9). Catalysed by dihydroxy-acid dehydratase: amb2536.
10) (S)-3-Methyl-2-oxopentanoic acid <=> L-Isoleucine. L-Isoleucine + 2-Oxoglutarate <=> (S)-3-Methyl-2-oxopentanoic acid + L-Glutamate (R02199, EC 2.6.1.42). Catalysed by branched-chain amino acid aminotransferase: amb0551.

Citrate cycle, first carbon oxidation, oxaloacetate => 2-oxoglutarate (module M00010, complete in this genome):
1) Oxaloacetate + Acetyl-CoA => Citrate. Citrate + CoA <=> Acetyl-CoA + H2O + Oxaloacetate (R00351, EC 2.3.3.1). Catalysed by citrate synthase: amb2804.
2) Citrate => Isocitrate. Citrate <=> cis-Aconitate + H2O (R01325, EC 4.2.1.3). Catalysed by aconitate hydratase 2 / 2-methylisocitrate dehydratase: amb4400; aconitate hydratase A / 2-methylisocitrate dehydratase: amb3651. Then: Isocitrate <=> cis-Aconitate + H2O (R01900, EC 4.2.1.3). Catalysed by aconitate hydratase 2 / 2-methylisocitrate dehydratase: amb4400; aconitate hydratase A / 2-methylisocitrate dehydratase: amb3651. Alternatively: Citrate <=> Isocitrate (R01324, EC 4.2.1.3). Catalysed by aconitate hydratase 2 / 2-methylisocitrate dehydratase: amb4400; aconitate hydratase A / 2-methylisocitrate dehydratase: amb3651.
3) Isocitrate => 2-Oxoglutarate. Isocitrate + NADP+ <=> Oxalosuccinate + NADPH + H+ (R01899, EC 1.1.1.42). Catalysed by isocitrate dehydrogenase: amb0607, amb0608. Then: Oxalosuccinate <=> 2-Oxoglutarate + CO2 (R00268, EC 1.1.1.42). Catalysed by isocitrate dehydrogenase: amb0607, amb0608. Alternatively: Isocitrate + NADP+ <=> 2-Oxoglutarate + CO2 + NADPH + H+ (R00267, EC 1.1.1.42). Catalysed by isocitrate dehydrogenase: amb0607, amb0608.

Ornithine biosynthesis, glutamate => ornithine (module M00028, complete in this genome):
1) L-Glutamate => N-Acetyl-L-glutamate. Acetyl-CoA + L-Glutamate <=> CoA + N-Acetyl-L-glutamate (R00259, EC 2.3.1.1). Catalysed by glutamate N-acetyltransferase / amino-acid N-acetyltransferase: amb0510.
2) N-Acetyl-L-glutamate => N-Acetyl-L-glutamate 5-phosphate. ATP + N-Acetyl-L-glutamate <=> ADP + N-Acetyl-L-glutamate 5-phosphate (R02649, EC 2.7.2.8). Catalysed by acetylglutamate kinase: amb4358.
3) N-Acetyl-L-glutamate 5-phosphate => N-Acetyl-L-glutamate 5-semialdehyde. N-Acetyl-L-glutamate 5-semialdehyde + Orthophosphate + NADP+ <=> N-Acetyl-L-glutamate 5-phosphate + NADPH + H+ (R03443, EC 1.2.1.38). Catalysed by N-acetyl-gamma-glutamyl-phosphate reductase: amb1793.
4) N-Acetyl-L-glutamate 5-semialdehyde => N-Acetylornithine. N-Acetylornithine + 2-Oxoglutarate <=> N-Acetyl-L-glutamate 5-semialdehyde + L-Glutamate (R02283, EC 2.6.1.11). Catalysed by acetylornithine/N-succinyldiaminopimelate aminotransferase: amb0316, amb0812.
5) N-Acetylornithine => L-Ornithine. N-Acetylornithine + H2O <=> Acetate + L-Ornithine (R00669, EC 3.5.1.16). Catalysed by acetylornithine deacetylase: amb2375. Alternatively: N-Acetylornithine + L-Glutamate <=> L-Ornithine + N-Acetyl-L-glutamate (R02282, EC 2.3.1.35). Catalysed by glutamate N-acetyltransferase / amino-acid N-acetyltransferase: amb0510.

Leucine biosynthesis, 2-oxoisovalerate => 2-oxoisocaproate (module M00432, complete in this genome):
1) 3-Methyl-2-oxobutanoic acid + Acetyl-CoA => alpha-Isopropylmalate. alpha-Isopropylmalate + CoA <=> Acetyl-CoA + 3-Methyl-2-oxobutanoic acid + H2O (R01213, EC 2.3.3.13). Catalysed by 2-isopropylmalate synthase: amb2130, amb3468, amb3512.
2) alpha-Isopropylmalate => (2R,3S)-3-Isopropylmalate. alpha-Isopropylmalate <=> 2-Isopropylmaleate + H2O (R03968, EC 4.2.1.33). Catalysed by 3-isopropylmalate/(R)-2-methylmalate dehydratase large subunit: amb4067; 3-isopropylmalate/(R)-2-methylmalate dehydratase small subunit: amb4068. Then: (2R,3S)-3-Isopropylmalate <=> 2-Isopropylmaleate + H2O (R04001, EC 4.2.1.33). Catalysed by 3-isopropylmalate/(R)-2-methylmalate dehydratase large subunit: amb4067; 3-isopropylmalate/(R)-2-methylmalate dehydratase small subunit: amb4068.
3) (2R,3S)-3-Isopropylmalate => 4-Methyl-2-oxopentanoate. (2R,3S)-3-Isopropylmalate + NAD+ <=> (2S)-2-Isopropyl-3-oxosuccinate + NADH + H+ (R04426, EC 1.1.1.85). Catalysed by 3-isopropylmalate dehydrogenase: amb4069. Then: 4-Methyl-2-oxopentanoate + CO2 <=> (2S)-2-Isopropyl-3-oxosuccinate (R01652). Non-enzymatic.

Pyruvate oxidation, pyruvate => acetyl-CoA (module M00307, complete in this genome):
1) Pyruvate + Thiamin diphosphate => 2-(alpha-Hydroxyethyl)thiamine diphosphate. Pyruvate + Thiamin diphosphate <=> 2-(alpha-Hydroxyethyl)thiamine diphosphate + CO2 (R00014, EC 1.2.4.1, 2.2.1.6). Catalysed by pyruvate dehydrogenase E1 component subunit alpha: amb2316; pyruvate dehydrogenase E1 component subunit beta: amb2317; acetolactate synthase I/II/III large subunit: amb0792, amb2550, amb3507; acetolactate synthase I/III small subunit: amb3508.
2) 2-(alpha-Hydroxyethyl)thiamine diphosphate + Enzyme N6-(lipoyl)lysine <=> [Dihydrolipoyllysine-residue acetyltransferase] S-acetyldihydrolipoyllysine + Thiamin diphosphate (R03270, EC 1.2.4.1). Catalysed by pyruvate dehydrogenase E1 component subunit alpha: amb2316; pyruvate dehydrogenase E1 component subunit beta: amb2317.
3) [Dihydrolipoyllysine-residue acetyltransferase] S-acetyldihydrolipoyllysine => Acetyl-CoA + Enzyme N6-(dihydrolipoyl)lysine. Acetyl-CoA + Enzyme N6-(dihydrolipoyl)lysine <=> CoA + [Dihydrolipoyllysine-residue acetyltransferase] S-acetyldihydrolipoyllysine (R02569, EC 2.3.1.12). Catalysed by pyruvate dehydrogenase E2 component (dihydrolipoyllysine-residue acetyltransferase): amb2318.
- Alternative to steps 1-3: Pyruvate => Acetyl-CoA. Pyruvate + CoA + NAD+ <=> Acetyl-CoA + CO2 + NADH + H+ (R00209, EC 1.2.1.104). Catalysed by pyruvate dehydrogenase E1 component subunit alpha: amb2316; pyruvate dehydrogenase E1 component subunit beta: amb2317; dihydrolipoyl dehydrogenase: amb2321, amb3963; pyruvate dehydrogenase E2 component (dihydrolipoyllysine-residue acetyltransferase): amb2318. Alternatively: 2 Reduced ferredoxin + Acetyl-CoA + CO2 + 2 H+ <=> 2 Oxidized ferredoxin + Pyruvate + CoA (R01196, EC 1.2.7.1, 1.2.7.11). Catalysed by 2-oxoglutarate/2-oxoacid ferredoxin oxidoreductase subunit alpha: amb2145; 2-oxoglutarate/2-oxoacid ferredoxin oxidoreductase subunit beta: amb2146; pyruvate-ferredoxin/flavodoxin oxidoreductase: amb1990. Alternatively: Pyruvate + CoA + Oxidized flavodoxin <=> Acetyl-CoA + CO2 + Reduced flavodoxin (R10866, EC 1.2.8.1). Catalysed by pyruvate-ferredoxin/flavodoxin oxidoreductase: amb1990.
4) Enzyme N6-(dihydrolipoyl)lysine => Enzyme N6-(lipoyl)lysine. Enzyme N6-(dihydrolipoyl)lysine + NAD+ <=> Enzyme N6-(lipoyl)lysine + NADH + H+ (R07618, EC 1.8.1.4). Catalysed by dihydrolipoyl dehydrogenase: amb2321, amb3963.

Isoleucine biosynthesis, pyruvate => 2-oxobutanoate (module M00535, partly present):
1) Pyruvate => (R)-2-Methylmalate. Reaction R07399. No gene is listed for this step.
2) (R)-2-Methylmalate => 2-Methylmaleate. (R)-2-Methylmalate <=> 2-Methylmaleate + H2O (R03896, EC 4.2.1.35). Catalysed by 3-isopropylmalate/(R)-2-methylmalate dehydratase large subunit: amb4067; 3-isopropylmalate/(R)-2-methylmalate dehydratase small subunit: amb4068.
3) 2-Methylmaleate => D-erythro-3-Methylmalate. 2-Methylmaleate + H2O <=> D-erythro-3-Methylmalate (R03898, EC 4.2.1.35). Catalysed by 3-isopropylmalate/(R)-2-methylmalate dehydratase large subunit: amb4067; 3-isopropylmalate/(R)-2-methylmalate dehydratase small subunit: amb4068.
4) D-erythro-3-Methylmalate => 2-Oxobutanoate. 2-Oxobutanoate + CO2 + NADH + H+ <=> D-erythro-3-Methylmalate + NAD+ (R00994, EC 1.1.1.85). Catalysed by 3-isopropylmalate dehydrogenase: amb4069.

Further reactions:
- L-Aspartate => 4-Phospho-L-aspartate. ATP + L-Aspartate <=> ADP + 4-Phospho-L-aspartate (R00480, EC 2.7.2.4). Catalysed by aspartate kinase: amb1612.
- 4-Phospho-L-aspartate => L-Aspartate 4-semialdehyde. L-Aspartate 4-semialdehyde + Orthophosphate + NADP+ <=> 4-Phospho-L-aspartate + NADPH + H+ (R02291, EC 1.2.1.11). Catalysed by aspartate-semialdehyde dehydrogenase: amb0587.
- Links 2-Oxoglutarate + L-Phenylalanine and L-Glutamate + Phenylpyruvate. L-Phenylalanine + 2-Oxoglutarate <=> Phenylpyruvate + L-Glutamate (R00694, EC 2.6.1.1). Catalysed by aspartate aminotransferase: amb0555.
- Links 2-Oxoglutarate + L-Tyrosine and L-Glutamate + 3-(4-Hydroxyphenyl)pyruvate. L-Tyrosine + 2-Oxoglutarate <=> 3-(4-Hydroxyphenyl)pyruvate + L-Glutamate (R00734, EC 2.6.1.1). Catalysed by aspartate aminotransferase: amb0555.
- 2-Oxoglutarate => Succinyl-CoA. 2 Reduced ferredoxin + Succinyl-CoA + CO2 + 2 H+ <=> 2 Oxidized ferredoxin + 2-Oxoglutarate + CoA (R01197, EC 1.2.7.11, 1.2.7.3). Catalysed by 2-oxoglutarate/2-oxoacid ferredoxin oxidoreductase subunit alpha: amb2145; 2-oxoglutarate/2-oxoacid ferredoxin oxidoreductase subunit beta: amb2146.
- 2-Oxoglutarate => Succinyl-CoA. 2-Oxoglutarate + CoA + NAD+ <=> Succinyl-CoA + CO2 + NADH + H+ (R08549, EC 1.2.1.105). Catalysed by 2-oxoglutarate dehydrogenase E1 component: amb3961; dihydrolipoyl dehydrogenase: amb2321, amb3963; 2-oxoglutarate dehydrogenase E2 component (dihydrolipoamide succinyltransferase): amb3962.
- 2-Oxoadipate => Glutaryl-CoA. 2-Oxoadipate + CoA + NAD+ <=> Glutaryl-CoA + CO2 + NADH + H+ (R01933, EC 1.2.1.-). Catalysed by dihydrolipoyl dehydrogenase: amb2321, amb3963; 2-oxoglutarate dehydrogenase E2 component (dihydrolipoamide succinyltransferase): amb3962.
- 3-Methyl-2-oxobutanoic acid => 2-Methylpropanoyl-CoA. 3-Methyl-2-oxobutanoic acid + CoA + NAD+ <=> 2-Methylpropanoyl-CoA + CO2 + NADH + H+ (R01210, EC 1.2.1.25). Catalysed by dihydrolipoyl dehydrogenase: amb2321, amb3963; 2-oxoisovalerate dehydrogenase E1 component: amb0073.
- 2-Oxobutanoate <=> (S)-2-Aminobutanoate. (S)-2-Aminobutanoate + 2-Oxoglutarate <=> 2-Oxobutanoate + L-Glutamate (R10991, EC 2.6.1.42). Catalysed by branched-chain amino acid aminotransferase: amb0551.
- (S)-3-Methyl-2-oxopentanoic acid => (S)-2-Methylbutanoyl-CoA. (S)-3-Methyl-2-oxopentanoic acid + CoA + NAD+ <=> (S)-2-Methylbutanoyl-CoA + CO2 + NADH + H+ (R03171, EC 1.2.1.25). Catalysed by dihydrolipoyl dehydrogenase: amb2321, amb3963; 2-oxoisovalerate dehydrogenase E1 component: amb0073.
- Oxaloacetate <=> L-Aspartate. L-Aspartate + 2-Oxoglutarate <=> Oxaloacetate + L-Glutamate (R00355, EC 2.6.1.1). Catalysed by aspartate aminotransferase: amb0555.
- alpha-Isopropylmalate => (2R,3S)-3-Isopropylmalate. (2R,3S)-3-Isopropylmalate <=> alpha-Isopropylmalate (R10170, EC 4.2.1.33). Catalysed by 3-isopropylmalate/(R)-2-methylmalate dehydratase large subunit: amb4067; 3-isopropylmalate/(R)-2-methylmalate dehydratase small subunit: amb4068.
- (2R,3S)-3-Isopropylmalate => 4-Methyl-2-oxopentanoate. (2R,3S)-3-Isopropylmalate + NAD+ <=> 4-Methyl-2-oxopentanoate + CO2 + NADH + H+ (R10052, EC 1.1.1.85). Catalysed by 3-isopropylmalate dehydrogenase: amb4069.
- 4-Methyl-2-oxopentanoate <=> L-Leucine. L-Leucine + 2-Oxoglutarate <=> 4-Methyl-2-oxopentanoate + L-Glutamate (R01090, EC 2.6.1.42). Catalysed by branched-chain amino acid aminotransferase: amb0551.
- 4-Methyl-2-oxopentanoate => 3-Methylbutanoyl-CoA. 4-Methyl-2-oxopentanoate + CoA + NAD+ <=> 3-Methylbutanoyl-CoA + CO2 + NADH + H+ (R01651, EC 1.2.1.25). Catalysed by dihydrolipoyl dehydrogenase: amb2321, amb3963; 2-oxoisovalerate dehydrogenase E1 component: amb0073.
- L-Alanine <=> Pyruvate. L-Alanine + Glyoxylate <=> Pyruvate + Glycine (R00369, EC 2.6.1.44). Catalysed by alanine-glyoxylate transaminase / serine-glyoxylate transaminase / serine-pyruvate transaminase: amb2464, amb4448.
- 2-(2'-Methylthio)ethylmalic acid <=> 3-(2'-Methylthio)ethylmalic acid (R08620, EC 4.2.1.170). Catalysed by 3-isopropylmalate/(R)-2-methylmalate dehydratase large subunit: amb4067.
- Links 2-Oxo-5-methylthiopentanoic acid and Homomethionine. 2-Oxo-5-methylthiopentanoic acid + L-Amino acid <=> Homomethionine + 2-Oxo acid (R08622, EC 2.6.1.-). Catalysed by branched-chain amino acid aminotransferase: amb0551.
- 2-(3'-Methylthio)propylmalic acid <=> 3-(3'-Methylthio)propylmalic acid (R08624, EC 4.2.1.170). Catalysed by 3-isopropylmalate/(R)-2-methylmalate dehydratase large subunit: amb4067.
- Links 2-Oxo-6-methylthiohexanoic acid and Dihomomethionine. 2-Oxo-6-methylthiohexanoic acid + L-Amino acid <=> Dihomomethionine + 2-Oxo acid (R08626, EC 2.6.1.-). Catalysed by branched-chain amino acid aminotransferase: amb0551.
- 2-(4'-Methylthio)butylmalic acid <=> 3-(4'-Methylthio)butylmalic acid (R08628, EC 4.2.1.170). Catalysed by 3-isopropylmalate/(R)-2-methylmalate dehydratase large subunit: amb4067.
- 2-(5'-Methylthio)pentylmalic acid <=> 3-(5'-Methylthio)pentylmalic acid (R08634, EC 4.2.1.170). Catalysed by 3-isopropylmalate/(R)-2-methylmalate dehydratase large subunit: amb4067.
- 2-(6'-Methylthio)hexylmalic acid <=> 3-(6'-Methylthio)hexylmalic acid (R08641, EC 4.2.1.170). Catalysed by 3-isopropylmalate/(R)-2-methylmalate dehydratase large subunit: amb4067.
- 2-(7'-Methylthio)heptylmalic acid <=> 3-(7'-Methylthio)heptylmalic acid (R08645, EC 4.2.1.170). Catalysed by 3-isopropylmalate/(R)-2-methylmalate dehydratase large subunit: amb4067.

Modules complete in this genome:
- Valine/isoleucine biosynthesis, pyruvate => valine / 2-oxobutanoate => isoleucine (M00019)
- Ornithine biosynthesis, glutamate => ornithine (M00028)
- Citrate cycle, first carbon oxidation, oxaloacetate => 2-oxoglutarate (M00010)
- Citrate cycle, second carbon oxidation, 2-oxoglutarate => oxaloacetate (M00011)
- Leucine biosynthesis, 2-oxoisovalerate => 2-oxoisocaproate (M00432)
- Pyruvate oxidation, pyruvate => acetyl-CoA (M00307)
